output_orthofinder_from_IAI1 (PaulineGHG/aucomana): lipid IVA biosynthesis (P. gingivalis)
Organism: an organism or community that the file does not name
9 reactions and 6 genes.

reaction | equation | compartment | EC | gene rule | PMID
RXN-22244: UDP-N-acetylglucosamine acetyltransferase | UDP-N-acetyl-α-D-glucosamine + a (3R)-3-hydroxy-13-methyltetradecanoyl-[acp] → UDP-3-O-[(3R)-3-hydroxy-13-methyltetradecanoyl]-N-acetyl-α-D-glucosamine + a soluble [acyl-carrier protein] | cytosol | - | EcHS_A0183 | -
RXN-22242: UDP-3-O-acyl N-acetylglucosamine deacetylase | UDP-3-O-[(3R)-3-hydroxy-13-methyltetradecanoyl]-N-acetyl-α-D-glucosamine + H2O → UDP-3-O-[(3R)-3-hydroxy-13-methyltetradecanoyl]-α-D-glucosamine + acetate | cytosol | - | EcHS_A0102 | -
RXN-22241: UDP-3-O-(3-hydroxymyristoyl)-glucosamine N-acyltransferase | a (3R)-3-hydroxy-15-methylhexanoyl-[acp] + UDP-3-O-[(3R)-3-hydroxy-13-methyltetradecanoyl]-α-D-glucosamine → UDP-2-N-[(3R)-3-hydroxy-15-methylhexadecanoyl]-3-O-[(3R)-3-hydroxy-13-methyltetradecanoyl]-α-D-glucosamine + a soluble [acyl-carrier protein] + H+ | cytosol | - | EcHS_A0181 | -
RXN-22237: tetraacyldisaccharide-1-P synthase | lipid X (P. gingivalis) + UDP-2-N-[(3R)-3-hydroxy-15-methylhexadecanoyl]-3-O-[(3R)-3-hydroxy-13-methyltetradecanoyl]-α-D-glucosamine → lipid A disaccharide (P. gingivalis) + UDP + H+ | cytosol | - | EcHS_A0184 | -
RXN-22238: lipid A 4'kinase | lipid A disaccharide (P. gingivalis) + ATP → ADP + H+ + lipid IVA (P. gingivalis) | cytosol | - | EcHS_A1022 | -
RXN-22246: UDP-N-acetylglucosamine acetyltransferase | UDP-N-acetyl-α-D-glucosamine + a (3R)-3-hydroxyhexadecanoyl-[acyl-carrier protein] → UDP-3-O-[(3R)-3-hydroxyhexanoyl]-N-acetyl-α-D-glucosamine + a soluble [acyl-carrier protein] | cytosol | - | EcHS_A0183 | -
RXN-22247: UDP-3-O-acyl N-acetylglucosamine deacetylase | UDP-3-O-[(3R)-3-hydroxyhexanoyl]-N-acetyl-α-D-glucosamine + H2O → UDP-3-O-[(3R)-3-hydroxy-hexadecanoyl]-α-D-glucosamine + acetate | cytosol | - | EcHS_A0102 | -
RXN-22245: UDP-3-O-(3-hydroxymyristoyl)-glucosamine N-acyltransferase | a (3R)-3-hydroxy-15-methylhexanoyl-[acp] + UDP-3-O-[(3R)-3-hydroxy-hexadecanoyl]-α-D-glucosamine → UDP-2-N-[(3R)-3-hydroxy-16-methylhexadecanoyl]-3-O-[(3R)-3-hydroxyhexadecanoyl]-α-D-glucosamine + a soluble [acyl-carrier protein] + H+ | cytosol | - | EcHS_A0181 | -
RXN-22239: UDP-2,3-diacylglucosamine pyrophosphatase | UDP-2-N-[(3R)-3-hydroxy-16-methylhexadecanoyl]-3-O-[(3R)-3-hydroxyhexadecanoyl]-α-D-glucosamine + H2O → lipid X (P. gingivalis) + UMP + 2 H+ | cytosol | - | EcHS_A0599 | -

Genes: EcHS_A0184, EcHS_A1022, EcHS_A0599, EcHS_A0181, EcHS_A0102, EcHS_A0183